1111729.3 (emmamglass/ProbioticsAndWomensHealth): Methane metabolism
Organism: Corynebacterium sputi DSM 45148
7 reactions and 9 genes.
The model file names no subsystems; reactions are grouped by the subsystem or pathway that their identifiers have in BiGG, VMH, KEGG or MetaCyc, so a group may be only a fragment of its pathway.
The model names genes by KEGG entries, such as cmq:B840_04730. These are probably homologs, not this organism's own genes.

- (CH3)3N + NADH + O2 → (CH3)3NO + H2O + NAD in the cytosol. N,N,N-Trimethylamine,Nadph:Oxygen Oxidoreductase (N-Oxide-Forming) (EC 1.14.13.148, 1.14.13.8), encoded by cmq:B840_04730.
- H4MPT + L-Serine ⇌ H2O + Glycine + 5,10-Methylenetetrahydromethanopterin in the cytosol. 5,10-methylenetetrahydromethanopterin:glycine hydroxymethyltransferase (EC 2.1.2.-, 2.1.2.1), encoded by cxe:FOB82_02000 or aji:C0Z10_10315.
- Reduced coenzyme F420 + 5,10-Methylenetetrahydromethanopterin ⇌ Coenzyme F420 + 5-Methyl-H4MPT + H+ in the cytosol. 5,10-Methylenetetrahydromethanopterin:coenzyme-F420 oxidoreductase (EC 1.5.98.2, 1.5.99.11), encoded by pfla:Pflav_022530.
- Glycerone-phosphate + Glyceraldehyde3-phosphate ⇌ D-fructose-1,6-bisphosphate in the cytosol. Fructose-Bisphosphate Aldolase, Putative (EC 4.1.2.13), encoded by csph:CSPHI_11235.
- ATP + D-fructose-6-phosphate ⇌ D-fructose-1,6-bisphosphate + ADP + H+ in the cytosol. Phosphofructokinase (EC 2.7.1.11), encoded by csph:CSPHI_04530 or cgy:CGLY_06880.
- H2O + D-fructose-1,6-bisphosphate ⇌ Phosphate + D-fructose-6-phosphate in the cytosol. Fructose-1,6-Bisphosphatase, Putative / D-Fructose-1,6-Bisphosphate 1-Phosphohydrolase, Putative / Fbpase, Putative (EC 3.1.3.11), encoded by coa:DR71_489.
- CoM-S-S-CoB + Dihydromethanophenazine ⇌ HTP + Methanophenazine + CoM in the cytosol. Coenzyme B:coenzyme M:methanophenazine oxidoreductase (EC 1.8.98.1), encoded by mhz:Metho_1043.